A KEGG organism pathway
Organism: Streptococcus iniae YSFST01-82 (Prokaryotes > Bacteria > Bacilli > Streptococcus)
The steps and any description are KEGG's general ones. This genome's genes are matched to them by orthology.

## Genes
* SI82_02300: UDP-N-acetylglucosamine:UDP-P N-acetylglucosaminyl-1-P transferase [K02851; EC 2.7.8.33, 2.7.8.35]

Name of this pathway: O-Antigen repeat unit biosynthesis - Streptococcus iniae YSFST01-82
KEGG pathway siz00542
Class: Metabolism > Glycan biosynthesis and metabolism
